Cofactor and Prosthetic Group Metabolism in Bacillus sp. bc15
Subsystem of Bacillus_sp._bc15 (ranjanpornl/smetana_tests), a genome-scale metabolic model of Bacillus sp. bc15. It holds 7 reactions and 5 genes.
The model file names no subsystems; reactions are grouped by the subsystem or pathway that their identifiers have in BiGG, VMH, KEGG or MetaCyc, so a group may be only a fragment of its pathway.

reaction | equation | compartment | EC | gene rule | PMID
FMN adenylyltransferase | ATP + FMN C17H19N4O9P + H+ → FAD + Diphosphate | cytosol | - | - | -
NAD kinase | ATP + NAD+ → ADP + NADP+ + H+ | cytosol | - | BUA87_RS11475 | -
Nucleotide phosphatase | Nicotinate D-ribonucleoside + Phosphate ⇌ Nicotinate + Alpha-D-Ribose 1-phosphate + H+ | cytosol | - | - | -
Purine-nucleoside phosphorylase | Phosphate + N Ribosylnicotinamide ⇌ Nicotinamide + Alpha-D-Ribose 1-phosphate + H+ | cytosol | - | - | -
Glycine-cleavage complex | GcvH N6-(lipoyl)lysine + Glycine + H+ → CO2 + S-Aminomethyldihydrolipoylprotein (gcvH) | cytosol | - | BUA87_RS16300 and BUA87_RS16305 and BUA87_RS22375 | -
Glycine cleavage complex | S-Aminomethyldihydrolipoylprotein (gcvH) + 5,6,7,8-Tetrahydrofolate → Dihydrolipolprotein (gcvH) + 5,10-Methylenetetrahydrofolate + Ammonium | cytosol | - | BUA87_RS16295 and BUA87_RS22375 | -
Glycine-cleavage complex | Dihydrolipolprotein (gcvH) + NAD+ ⇌ GcvH N6-(lipoyl)lysine + H+ + NADH | cytosol | - | BUA87_RS22375 | -